Pathway: Biosynthesis of secondary metabolites - Leisingera sp. M523 (part 2 of 2)
KEGG pathway leim01110
Organism: Leisingera sp. M523 (Prokaryotes > Bacteria > Alphaproteobacteria > Leisingera)
Derived from the reference map by orthology, which does not show that the pathway is active here.

## Further reactions
Acetyl-CoA <=> Malonyl-CoA. ATP + Acetyl-CoA + HCO3- <=> ADP + Orthophosphate + Malonyl-CoA (R00742, EC 6.4.1.2). Catalysed by acetyl-CoA carboxylase, biotin carboxylase subunit: accC (K3557_09720); acetyl-CoA carboxylase carboxyl transferase subunit alpha: K3557_01870; acetyl-CoA carboxylase carboxyl transferase subunit beta: accD (K3557_20120); acetyl-CoA carboxylase biotin carboxyl carrier protein: accB (K3557_09715).
Acetaldehyde <=> Acetate. Acetaldehyde + NAD+ + H2O <=> Acetate + NADH + H+ (R00710, EC 1.2.1.3). Catalysed by aldehyde dehydrogenase (NAD+): K3557_17745, K3557_17800, K3557_19870.
Acetate <=> Acetyl-CoA. ATP + Acetate + CoA <=> AMP + Diphosphate + Acetyl-CoA (R00235, EC 6.2.1.1). Catalysed by acetyl-CoA synthetase: acs (K3557_09490), K3557_11460.
Propanoyl-CoA + Acetyl-CoA <=> 2-Methylacetoacetyl-CoA. Propanoyl-CoA + Acetyl-CoA <=> CoA + 2-Methylacetoacetyl-CoA (R00927, EC 2.3.1.16). Catalysed by acetyl-CoA acyltransferase: K3557_00410.
Malonyl-CoA <=> Dodecanoyl-[acyl-carrier protein]. Malonyl-CoA + Acetyl-CoA <=> Dodecanoyl-[acyl-carrier protein] (R11671). Catalysed by 3-oxoacyl-[acyl-carrier protein] reductase: fabG (K3557_07705), K3557_11265, K3557_19945; enoyl-[acyl-carrier protein] reductase I: fabI (K3557_08265), K3557_15425; [acyl-carrier-protein] S-malonyltransferase: fabD, K3557_19380.
4-Hydroxybenzoyl-CoA <=> 4-Hydroxybenzoate. 4-Hydroxybenzoyl-CoA + H2O <=> 4-Hydroxybenzoate + CoA (R01301, EC 3.1.2.23). Catalysed by 4-hydroxybenzoyl-CoA thioesterase: K3557_19415.
L-Aspartate <=> Oxaloacetate. L-Aspartate + 2-Oxoglutarate <=> Oxaloacetate + L-Glutamate (R00355, EC 2.6.1.1). Catalysed by aspartate aminotransferase: K3557_05720; aspartate aminotransferase: K3557_16040.
Oxaloacetate <=> Phosphoenolpyruvate. ATP + Oxaloacetate <=> ADP + Phosphoenolpyruvate + CO2 (R00341, EC 4.1.1.49). Catalysed by phosphoenolpyruvate carboxykinase (ATP): K3557_16955.
Pyruvate <=> Phosphoenolpyruvate. ATP + Pyruvate <=> ADP + Phosphoenolpyruvate (R00200, EC 2.7.1.40). Catalysed by pyruvate kinase: pyk (K3557_01940).
Pyruvate <=> Acetyl-CoA. Pyruvate + CoA + NAD+ <=> Acetyl-CoA + CO2 + NADH + H+ (R00209, EC 1.2.1.104). Catalysed by pyruvate dehydrogenase E1 component subunit alpha: pdhA (K3557_07860); pyruvate dehydrogenase E1 component subunit beta: K3557_07850; dihydrolipoyl dehydrogenase: lpdA; pyruvate dehydrogenase E2 component (dihydrolipoyllysine-residue acetyltransferase): K3557_07845.
Sinapyl alcohol <=> Syringyl lignin (R03919, EC 1.11.1.21). Catalysed by catalase-peroxidase: katG (K3557_03815).
3,4-Dihydroxy-L-phenylalanine <=> Dopamine. 3,4-Dihydroxy-L-phenylalanine <=> Dopamine + CO2 (R02080, EC 4.1.1.28). Catalysed by aromatic-L-amino-acid/L-tryptophan decarboxylase: K3557_05650, K3557_20280.
L-Tyrosine <=> 3-(4-Hydroxyphenyl)pyruvate. L-Tyrosine + 2-Oxoglutarate <=> 3-(4-Hydroxyphenyl)pyruvate + L-Glutamate (R00734, EC 2.6.1.1, 2.6.1.9). Catalysed by aspartate aminotransferase: K3557_05720; aspartate aminotransferase: K3557_16040; histidinol-phosphate aminotransferase: hisC, K3557_04675.
L-Tyrosine <=> Tyramine. L-Tyrosine <=> Tyramine + CO2 (R00736, EC 4.1.1.28). Catalysed by aromatic-L-amino-acid/L-tryptophan decarboxylase: K3557_05650, K3557_20280.
Coniferyl alcohol <=> Guaiacyl lignin (R02596, EC 1.11.1.21). Catalysed by catalase-peroxidase: katG.
4-Coumaryl alcohol <=> p-Hydroxyphenyl lignin (R04007, EC 1.11.1.21). Catalysed by catalase-peroxidase: katG.
Dimethylallyl diphosphate <=> tRNA containing 6-isopentenyladenosine. Dimethylallyl diphosphate + tRNA adenine <=> Diphosphate + tRNA containing 6-isopentenyladenosine (R01122, EC 2.5.1.75). Catalysed by tRNA dimethylallyltransferase: miaA (K3557_09415).
Dimethylallyl diphosphate <=> 1-Hydroxy-2-methyl-2-butenyl 4-diphosphate. Dimethylallyl diphosphate + 2 Oxidized ferredoxin + H2O <=> 1-Hydroxy-2-methyl-2-butenyl 4-diphosphate + 2 Reduced ferredoxin + 2 H+ (R08210, EC 1.17.7.4). Catalysed by 4-hydroxy-3-methylbut-2-en-1-yl diphosphate reductase: ispH.
Phenazine-1-carboxylate <=> 1-Hydroxyphenazine. Phenazine-1-carboxylate + NADH + Oxygen + H+ <=> 1-Hydroxyphenazine + NAD+ + CO2 + H2O (R11578, EC 1.14.13.218). Catalysed by 5-methylphenazine-1-carboxylate 1-monooxygenase: K3557_19920.
Isochorismate <=> Salicylate. Isochorismate <=> Salicylate + Pyruvate (R06602, EC 4.2.99.21). Catalysed by isochorismate pyruvate lyase: K3557_03210.
L-Valine <=> 3-Methyl-2-oxobutanoic acid. L-Valine + H2O + NAD+ <=> 3-Methyl-2-oxobutanoic acid + Ammonia + NADH + H+ (R01434, EC 1.4.1.9). Catalysed by leucine dehydrogenase: K3557_10885.
L-Isoleucine <=> (S)-3-Methyl-2-oxopentanoic acid. L-Isoleucine + NAD+ + H2O <=> (S)-3-Methyl-2-oxopentanoic acid + Ammonia + NADH + H+ (R02196, EC 1.4.1.9). Catalysed by leucine dehydrogenase: K3557_10885.
2-Oxoglutarate <=> Succinyl-CoA. 2-Oxoglutarate + CoA + NAD+ <=> Succinyl-CoA + CO2 + NADH + H+ (R08549, EC 1.2.1.105). Catalysed by 2-oxoglutarate dehydrogenase E1 component: K3557_14320; dihydrolipoyl dehydrogenase: lpdA; 2-oxoglutarate dehydrogenase E2 component (dihydrolipoamide succinyltransferase): odhB (K3557_14325).
L-Glutamate <=> 2-Oxoglutarate. 2 L-Glutamate + NADP+ <=> L-Glutamine + 2-Oxoglutarate + NADPH + H+ (R00114, EC 1.4.1.13). Catalysed by glutamate synthase (NADPH) large chain: gltB (K3557_18520); glutamate synthase (NADPH) small chain: K3557_18530.
L-Glutamate <=> L-Glutamyl 5-phosphate. ATP + L-Glutamate <=> ADP + L-Glutamyl 5-phosphate (R00239, EC 2.7.2.11). Catalysed by glutamate 5-kinase: proB (K3557_08355).
L-Glutamate <=> N-Acetyl-L-glutamate. Acetyl-CoA + L-Glutamate <=> CoA + N-Acetyl-L-glutamate (R00259, EC 2.3.1.1). Catalysed by glutamate N-acetyltransferase / amino-acid N-acetyltransferase: argJ (K3557_19055).
N-Acetyl-L-glutamate <=> N-Acetyl-L-glutamate 5-phosphate. ATP + N-Acetyl-L-glutamate <=> ADP + N-Acetyl-L-glutamate 5-phosphate (R02649, EC 2.7.2.8). Catalysed by acetylglutamate kinase: argB (K3557_16520).
Uroporphyrinogen I <=> Coproporphyrinogen I. Uroporphyrinogen I <=> Coproporphyrinogen I + 4 CO2 (R04972, EC 4.1.1.37). Catalysed by uroporphyrinogen decarboxylase: hemE.
Heme <=> Heme O. Heme + H2O + trans,trans-Farnesyl diphosphate <=> Heme O + Diphosphate (R07411, EC 2.5.1.141). Catalysed by heme o synthase: cyoE (K3557_03350).
Heme O <=> Heme A. Heme O + H2O + 2 Acceptor <=> Heme A + 2 Reduced acceptor (R07412, EC 1.17.99.9). Catalysed by heme a synthase: K3557_08940.
Heme <=> Biliverdin-IX-delta. Heme + 3 Reduced acceptor + 3 Oxygen <=> Biliverdin-IX-delta + CO + Fe2+ + 3 Acceptor + 3 H2O (R11816, EC 1.14.99.58). Catalysed by heme oxygenase (biliverdin-IX-beta and delta-forming): K3557_01215.
3-Phospho-D-glycerate <=> 3-Phospho-D-glyceroyl phosphate. ATP + 3-Phospho-D-glycerate <=> ADP + 3-Phospho-D-glyceroyl phosphate (R01512, EC 2.7.2.3). Catalysed by phosphoglycerate kinase: K3557_07870.
3-Phospho-D-glycerate <=> 3-Phosphonooxypyruvate. 3-Phospho-D-glycerate + NAD+ <=> 3-Phosphonooxypyruvate + NADH + H+ (R01513, EC 1.1.1.95). Catalysed by D-3-phosphoglycerate dehydrogenase / 2-oxoglutarate reductase: serA (K3557_17955).
L-Serine <=> Pyruvate. L-Serine <=> Pyruvate + Ammonia (R00220, EC 4.3.1.17, 4.3.1.19). Catalysed by L-serine dehydratase: K3557_04770; threonine dehydratase: eutB (K3557_02655), K3557_15445, K3557_18025, ilvA (K3557_18890).
L-Serine <=> O-Phospho-L-serine. O-Phospho-L-serine + H2O <=> L-Serine + Orthophosphate (R00582, EC 3.1.3.3). Catalysed by phosphoserine phosphatase: serB (K3557_17965).
O-Phospho-L-serine <=> 3-Phosphonooxypyruvate. O-Phospho-L-serine + 2-Oxoglutarate <=> 3-Phosphonooxypyruvate + L-Glutamate (R04173, EC 2.6.1.52). Catalysed by phosphoserine aminotransferase: K3557_17960.
L-Cystathionine <=> L-Homocysteine. L-Cystathionine + H2O <=> L-Homocysteine + Ammonia + Pyruvate (R01286, EC 4.4.1.13). Catalysed by cysteine-S-conjugate beta-lyase: K3557_01310; cysteine-S-conjugate beta-lyase: K3557_01670, K3557_17120.
L-Homocysteine <=> L-Methionine. 5-Methyltetrahydrofolate + L-Homocysteine <=> Tetrahydrofolate + L-Methionine (R00946, EC 2.1.1.13). Catalysed by 5-methyltetrahydrofolate--homocysteine methyltransferase: bmt (K3557_07045), K3557_08390.
2-(2'-Methylthio)ethylmalic acid <=> 3-(2'-Methylthio)ethylmalic acid (R08620, EC 4.2.1.170). Catalysed by 3-isopropylmalate/(R)-2-methylmalate dehydratase large subunit: leuC.
2-Oxo-5-methylthiopentanoic acid <=> Homomethionine. 2-Oxo-5-methylthiopentanoic acid + L-Amino acid <=> Homomethionine + 2-Oxo acid (R08622, EC 2.6.1.-). Catalysed by branched-chain amino acid aminotransferase: K3557_14055, K3557_18375, K3557_18860.
2-Phospho-D-glycerate <=> Phosphoenolpyruvate. 2-Phospho-D-glycerate <=> Phosphoenolpyruvate + H2O (R00658, EC 4.2.1.11). Catalysed by enolase 1/2/3: eno (K3557_06360).
2-Phospho-D-glycerate <=> 3-Phospho-D-glycerate (R01518, EC 5.4.2.12). Catalysed by 2,3-bisphosphoglycerate-independent phosphoglycerate mutase: gpmI (K3557_20075).
Ammonia <=> L-Glutamine. L-Glutamine + H2O <=> L-Glutamate + Ammonia (R00256, EC 3.5.1.2, 6.3.5.5). Catalysed by carbamoyl-phosphate synthase large subunit: carB; carbamoyl-phosphate synthase small subunit: carA; phosphoribosylformylglycinamidine synthase subunit PurQ / glutaminase: purQ (K3557_07070).
L-Proline <=> (S)-1-Pyrroline-5-carboxylate. L-Proline + NAD+ <=> (S)-1-Pyrroline-5-carboxylate + NADH + H+ (R01248, EC 1.5.1.2). Catalysed by pyrroline-5-carboxylate reductase: K3557_00245, proC (K3557_04275), proC (K3557_13445).
L-Proline <=> (S)-1-Pyrroline-5-carboxylate. L-Proline + NADP+ <=> (S)-1-Pyrroline-5-carboxylate + NADPH + H+ (R01251, EC 1.5.1.2). Catalysed by pyrroline-5-carboxylate reductase: K3557_00245, proC.
L-Proline <=> (S)-1-Pyrroline-5-carboxylate. L-Proline + Quinone <=> (S)-1-Pyrroline-5-carboxylate + Hydroquinone (R01253, EC 1.5.5.2). Catalysed by RHH-type transcriptional regulator, proline utilization regulon repressor / proline dehydrogenase / delta 1-pyrroline-5-carboxylate dehydrogenase: putA (K3557_06050).
ATP + Glycerol <=> ADP + sn-Glycerol 3-phosphate (R00847, EC 2.7.1.30). Catalysed by glycerol kinase: glpK (K3557_19915).
Links D-Glyceraldehyde and D-Glycerate. D-Glyceraldehyde + NAD+ + H2O <=> D-Glycerate + NADH + H+ (R01752, EC 1.2.1.3). Catalysed by aldehyde dehydrogenase (NAD+): K3557_17745, K3557_17800, K3557_19870.
CDP-diacylglycerol <=> Phosphatidylserine. CDP-diacylglycerol + L-Serine <=> CMP + Phosphatidylserine (R01800, EC 2.7.8.8). Catalysed by CDP-diacylglycerol---serine O-phosphatidyltransferase: K3557_16170.
Phosphatidylserine <=> Phosphatidylethanolamine. Phosphatidylserine <=> Phosphatidylethanolamine + CO2 (R02055, EC 4.1.1.65). Catalysed by phosphatidylserine decarboxylase: asd (K3557_09290).
Phosphatidate <=> CDP-diacylglycerol. CTP + Phosphatidate <=> Diphosphate + CDP-diacylglycerol (R01799, EC 2.7.7.41). Catalysed by phosphatidate cytidylyltransferase: K3557_09395.
CDP-diacylglycerol <=> Phosphatidylcholine. CDP-diacylglycerol + Choline <=> CMP + Phosphatidylcholine (R05794, EC 2.7.8.24). Catalysed by phosphatidylcholine synthase: K3557_03075.
Phosphatidate <=> 1-Acyl-sn-glycerol 3-phosphate. Phosphatidate + CoA <=> 1-Acyl-sn-glycerol 3-phosphate + Acyl-CoA (R02241, EC 2.3.1.51). Catalysed by 1-acyl-sn-glycerol-3-phosphate acyltransferase: K3557_14355.
Phosphatidylethanolamine <=> Phosphatidyl-N-methylethanolamine. S-Adenosyl-L-methionine + Phosphatidylethanolamine <=> S-Adenosyl-L-homocysteine + Phosphatidyl-N-methylethanolamine (R02056, EC 2.1.1.17). Catalysed by phosphatidylethanolamine/phosphatidyl-N-methylethanolamine N-methyltransferase: K3557_16165.
Phosphatidyl-N-methylethanolamine <=> Phosphatidyl-N-dimethylethanolamine. S-Adenosyl-L-methionine + Phosphatidyl-N-methylethanolamine <=> S-Adenosyl-L-homocysteine + Phosphatidyl-N-dimethylethanolamine (R03424, EC 2.1.1.71). Catalysed by phosphatidylethanolamine/phosphatidyl-N-methylethanolamine N-methyltransferase: K3557_16165.
Phosphatidyl-N-dimethylethanolamine <=> Phosphatidylcholine. S-Adenosyl-L-methionine + Phosphatidyl-N-dimethylethanolamine <=> S-Adenosyl-L-homocysteine + Phosphatidylcholine (R01320, EC 2.1.1.71). Catalysed by phosphatidylethanolamine/phosphatidyl-N-methylethanolamine N-methyltransferase: K3557_16165.
ADP <=> ATP. ATP + NDP <=> ADP + Nucleoside triphosphate (R00331, EC 2.7.4.6). Catalysed by nucleoside-diphosphate kinase: ndk (K3557_06505).
L-Glutamate 5-semialdehyde <=> L-Glutamyl 5-phosphate. L-Glutamate 5-semialdehyde + Orthophosphate + NADP+ <=> L-Glutamyl 5-phosphate + NADPH + H+ (R03313, EC 1.2.1.41). Catalysed by glutamate-5-semialdehyde dehydrogenase: K3557_08350.
N-Acetyl-L-glutamate 5-semialdehyde <=> N-Acetyl-L-glutamate 5-phosphate. N-Acetyl-L-glutamate 5-semialdehyde + Orthophosphate + NADP+ <=> N-Acetyl-L-glutamate 5-phosphate + NADPH + H+ (R03443, EC 1.2.1.38). Catalysed by N-acetyl-gamma-glutamyl-phosphate reductase: argC (K3557_08150).
L-Ornithine <=> Putrescine. L-Ornithine <=> Putrescine + CO2 (R00670, EC 4.1.1.17). Catalysed by ornithine decarboxylase: K3557_05995, K3557_14175.
S-Adenosylmethioninamine + Putrescine <=> Spermidine. S-Adenosylmethioninamine + Putrescine <=> 5'-Methylthioadenosine + Spermidine (R01920, EC 2.5.1.16). Catalysed by spermidine synthase: speE (K3557_09285), K3557_15705.
L-Ornithine <=> L-Proline. L-Ornithine <=> L-Proline + Ammonia (R00671, EC 4.3.1.12). Catalysed by ornithine cyclodeaminase: K3557_08515.
sn-Glycerol 3-phosphate <=> Glycerone phosphate. sn-Glycerol 3-phosphate + NAD+ <=> Glycerone phosphate + NADH + H+ (R00842, EC 1.1.1.94). Catalysed by glycerol-3-phosphate dehydrogenase (NAD(P)+): K3557_18600.
sn-Glycerol 3-phosphate <=> Glycerone phosphate. sn-Glycerol 3-phosphate + NADP+ <=> Glycerone phosphate + NADPH + H+ (R00844, EC 1.1.1.94). Catalysed by glycerol-3-phosphate dehydrogenase (NAD(P)+): K3557_18600.
sn-Glycerol 3-phosphate <=> Glycerone phosphate. sn-Glycerol 3-phosphate + FAD <=> Glycerone phosphate + FADH2 (R00848, EC 1.1.5.3). Catalysed by glycerol-3-phosphate dehydrogenase: glpD (K3557_12715).
sn-Glycerol 3-phosphate <=> 1-Acyl-sn-glycerol 3-phosphate. sn-Glycerol 3-phosphate + Acyl-CoA <=> 1-Acyl-sn-glycerol 3-phosphate + CoA (R00851, EC 2.3.1.15). Catalysed by glycerol-3-phosphate O-acyltransferase: K3557_14145.
sn-Glycerol 3-phosphate <=> 1-Acyl-sn-glycerol 3-phosphate. Acyl phosphate + sn-Glycerol 3-phosphate <=> 1-Acyl-sn-glycerol 3-phosphate + Orthophosphate (R12241, EC 2.3.1.275). Catalysed by acyl phosphate:glycerol-3-phosphate acyltransferase: plsY (K3557_14635).
D-Ribulose 5-phosphate <=> D-Xylulose 5-phosphate (R01529, EC 5.1.3.1). Catalysed by ribulose-phosphate 3-epimerase: rpe (K3557_13945).
2-Polyprenyl-6-methoxyphenol <=> 2-Polyprenyl-6-methoxy-1,4-benzoquinone. 2-Polyprenyl-6-methoxyphenol + Oxygen <=> 2-Polyprenyl-6-methoxy-1,4-benzoquinone + H2O (R08773, EC 1.14.13.-). Catalysed by 2-octaprenyl-6-methoxyphenol hydroxylase: K3557_03550, K3557_19695.
2-Polyprenyl-6-methoxy-1,4-benzoquinone <=> 2-Polyprenyl-3-methyl-6-methoxy-1,4-benzoquinone. 2-Polyprenyl-6-methoxy-1,4-benzoquinone + S-Adenosyl-L-methionine <=> 2-Polyprenyl-3-methyl-6-methoxy-1,4-benzoquinone + S-Adenosyl-L-homocysteine (R08774). Catalysed by demethylmenaquinone methyltransferase / 2-methoxy-6-polyprenyl-1,4-benzoquinol methylase: ubiE.
D-Fructose 1,6-bisphosphate <=> Glycerone phosphate + D-Glyceraldehyde 3-phosphate (R01068, EC 4.1.2.13). Catalysed by fructose-bisphosphate aldolase, class I: K3557_04700.
D-Glyceraldehyde 3-phosphate <=> Glycerone phosphate (R01015, EC 5.3.1.1). Catalysed by triosephosphate isomerase (TIM): tpiA (K3557_10940).
D-Glyceraldehyde 3-phosphate <=> 3-Phospho-D-glyceroyl phosphate. D-Glyceraldehyde 3-phosphate + Orthophosphate + NAD+ <=> 3-Phospho-D-glyceroyl phosphate + NADH + H+ (R01061, EC 1.2.1.12). Catalysed by glyceraldehyde 3-phosphate dehydrogenase (phosphorylating): K3557_02970, gap (K3557_08070), gap (K3557_13910).
D-Glyceraldehyde 3-phosphate + D-Fructose 6-phosphate <=> D-Erythrose 4-phosphate + D-Xylulose 5-phosphate. D-Fructose 6-phosphate + D-Glyceraldehyde 3-phosphate <=> D-Erythrose 4-phosphate + D-Xylulose 5-phosphate (R01067, EC 2.2.1.1). Catalysed by transketolase: tkt (K3557_08085).
D-Glyceraldehyde 3-phosphate + Sedoheptulose 7-phosphate <=> D-Xylulose 5-phosphate + D-Ribose 5-phosphate. Sedoheptulose 7-phosphate + D-Glyceraldehyde 3-phosphate <=> D-Ribose 5-phosphate + D-Xylulose 5-phosphate (R01641, EC 2.2.1.1). Catalysed by transketolase: tkt.
D-Ribose 5-phosphate <=> 5-Phospho-alpha-D-ribose 1-diphosphate. ATP + D-Ribose 5-phosphate <=> AMP + 5-Phospho-alpha-D-ribose 1-diphosphate (R01049, EC 2.7.6.1). Catalysed by ribose-phosphate pyrophosphokinase: K3557_04000.
D-Ribose 5-phosphate <=> D-Ribulose 5-phosphate (R01056, EC 5.3.1.6). Catalysed by ribose 5-phosphate isomerase A: rpiA (K3557_04785).
D-Glyceraldehyde 3-phosphate + Sedoheptulose 7-phosphate <=> D-Erythrose 4-phosphate + D-Fructose 6-phosphate. Sedoheptulose 7-phosphate + D-Glyceraldehyde 3-phosphate <=> D-Erythrose 4-phosphate + D-Fructose 6-phosphate (R08575, EC 2.2.1.2). Catalysed by transaldolase: fsa (K3557_03095).
D-Fructose 6-phosphate <=> D-Fructose 1,6-bisphosphate. D-Fructose 1,6-bisphosphate + H2O <=> D-Fructose 6-phosphate + Orthophosphate (R00762, EC 3.1.3.11). Catalysed by fructose-1,6-bisphosphatase II / sedoheptulose-1,7-bisphosphatase: glpX (K3557_12500).
2-Oxoadipate <=> Glutaryl-CoA. 2-Oxoadipate + CoA + NAD+ <=> Glutaryl-CoA + CO2 + NADH + H+ (R01933, EC 1.2.1.-). Catalysed by dihydrolipoyl dehydrogenase: lpdA; 2-oxoglutarate dehydrogenase E2 component (dihydrolipoamide succinyltransferase): odhB.
Glutaryl-CoA <=> Crotonoyl-CoA. Glutaryl-CoA + Electron-transferring flavoprotein <=> Crotonoyl-CoA + Reduced electron-transferring flavoprotein + CO2 (R02488, EC 1.3.8.6). Catalysed by glutaryl-CoA dehydrogenase: K3557_08580.
N6-(L-1,3-Dicarboxypropyl)-L-lysine <=> L-Lysine. N6-(L-1,3-Dicarboxypropyl)-L-lysine + NAD+ + H2O <=> L-Lysine + 2-Oxoglutarate + NADH + H+ (R00715, EC 1.5.1.7). Catalysed by saccharopine dehydrogenase (NAD+, L-lysine forming): K3557_17715.
Indole <=> L-Tryptophan. L-Serine + Indole <=> L-Tryptophan + H2O (R00674, EC 4.2.1.20). Catalysed by tryptophan synthase alpha chain: trpA; tryptophan synthase beta chain: trpB.
S-Adenosyl-L-methionine <=> S-Adenosylmethioninamine. S-Adenosyl-L-methionine + H+ <=> S-Adenosylmethioninamine + CO2 (R00178, EC 4.1.1.50). Catalysed by S-adenosylmethionine decarboxylase: speD (K3557_09280).
L-Arginine <=> Urea + L-Ornithine. L-Arginine + H2O <=> L-Ornithine + Urea (R00551, EC 3.5.3.1). Catalysed by arginase: rocF (K3557_08505).
Urea-1-carboxylate <=> CO2. Urea-1-carboxylate + H2O <=> 2 CO2 + 2 Ammonia (R00005, EC 3.5.1.54). Catalysed by allophanate hydrolase: K3557_05155.
Agmatine <=> Putrescine. Agmatine + H2O <=> Putrescine + Urea (R01157, EC 3.5.3.11). Catalysed by agmatinase: speB (K3557_06400).
Agmatine <=> N-Carbamoylputrescine. Agmatine + H2O <=> N-Carbamoylputrescine + Ammonia (R01416, EC 3.5.3.12). Catalysed by agmatine deiminase: K3557_13185, K3557_13220, K3557_13225.
Propanoyl-CoA <=> (S)-Methylmalonyl-CoA. ATP + Propanoyl-CoA + HCO3- <=> ADP + Orthophosphate + (S)-Methylmalonyl-CoA (R01859, EC 6.4.1.3). Catalysed by propionyl-CoA carboxylase alpha subunit: K3557_05490; propionyl-CoA carboxylase beta subunit: K3557_05450.
Prephenate <=> 3-(4-Hydroxyphenyl)pyruvate. Prephenate + NAD+ <=> 3-(4-Hydroxyphenyl)pyruvate + CO2 + NADH + H+ (R01728, EC 1.3.1.12). Catalysed by cyclohexadieny/prephenate dehydrogenase: K3557_03860.
Isocitrate <=> Oxalosuccinate. Isocitrate + NADP+ <=> Oxalosuccinate + NADPH + H+ (R01899, EC 1.1.1.42). Catalysed by isocitrate dehydrogenase: K3557_13115.
Oxalosuccinate <=> 2-Oxoglutarate. Oxalosuccinate <=> 2-Oxoglutarate + CO2 (R00268, EC 1.1.1.42). Catalysed by isocitrate dehydrogenase: K3557_13115.
(S)-Malate <=> Fumarate. (S)-Malate <=> Fumarate + H2O (R01082, EC 4.2.1.2). Catalysed by fumarate hydratase, class II: fumC (K3557_07125).
D-Glucose 1-phosphate <=> alpha-D-Glucose 6-phosphate (R00959, EC 5.4.2.2). Catalysed by phosphomannomutase / phosphoglucomutase: K3557_04440.
alpha-D-Glucose 6-phosphate <=> beta-D-Glucose 6-phosphate (R02739, EC 5.3.1.9). Catalysed by glucose-6-phosphate isomerase: pgi (K3557_08895).
beta-D-Glucose 6-phosphate <=> D-Glucono-1,5-lactone 6-phosphate. beta-D-Glucose 6-phosphate + NADP+ <=> D-Glucono-1,5-lactone 6-phosphate + NADPH + H+ (R02736, EC 1.1.1.363, 1.1.1.49). Catalysed by glucose-6-phosphate 1-dehydrogenase: zwf (K3557_08905), zwf (K3557_15730).
D-Glucono-1,5-lactone 6-phosphate <=> 6-Phospho-D-gluconate. D-Glucono-1,5-lactone 6-phosphate + H2O <=> 6-Phospho-D-gluconate (R02035, EC 3.1.1.31). Catalysed by 6-phosphogluconolactonase: pgl (K3557_08900).
beta-D-Glucose 6-phosphate <=> D-Glucono-1,5-lactone 6-phosphate. beta-D-Glucose 6-phosphate + NAD+ <=> D-Glucono-1,5-lactone 6-phosphate + NADH + H+ (R10907, EC 1.1.1.363). Catalysed by glucose-6-phosphate 1-dehydrogenase: zwf.
alpha-D-Glucose 6-phosphate <=> beta-D-Fructose 6-phosphate (R02740, EC 5.3.1.9). Catalysed by glucose-6-phosphate isomerase: pgi.
alpha-D-Glucose 6-phosphate <=> D-Fructose 6-phosphate (R13199, EC 5.3.1.9). Catalysed by glucose-6-phosphate isomerase: pgi.
D-Glucose 1-phosphate <=> D-Glucose 6-phosphate (R08639, EC 5.4.2.2). Catalysed by phosphomannomutase / phosphoglucomutase: K3557_04440.
D-Glucose 6-phosphate <=> D-Glucose. ATP + D-Glucose <=> ADP + D-Glucose 6-phosphate (R00299, EC 2.7.1.2). Catalysed by glucokinase: K3557_02945.
D-Glucose 6-phosphate <=> D-Fructose 6-phosphate (R00771, EC 5.3.1.9). Catalysed by glucose-6-phosphate isomerase: pgi.
1D-myo-Inositol 3-phosphate <=> myo-Inositol. 1D-myo-Inositol 3-phosphate + H2O <=> myo-Inositol + Orthophosphate (R01187, EC 3.1.3.25). Catalysed by myo-inositol-1(or 4)-monophosphatase: K3557_06035, K3557_19565.
L-Homoserine <=> O-Succinyl-L-homoserine. Succinyl-CoA + L-Homoserine <=> CoA + O-Succinyl-L-homoserine (R01777, EC 2.3.1.46). Catalysed by homoserine O-succinyltransferase/O-acetyltransferase: metA (K3557_09230).
Succinate <=> Succinyl-CoA. ATP + Succinate + CoA <=> ADP + Orthophosphate + Succinyl-CoA (R00405, EC 6.2.1.5). Catalysed by succinyl-CoA synthetase alpha subunit: sucD (K3557_14310); succinyl-CoA synthetase beta subunit: sucC (K3557_14295).
Succinate <=> Fumarate. Quinone + Succinate <=> Hydroquinone + Fumarate (R02164, EC 1.3.5.1). Catalysed by succinate dehydrogenase flavoprotein subunit: sdhA (K3557_14205); succinate dehydrogenase iron-sulfur subunit: K3557_14195; succinate dehydrogenase cytochrome b subunit: sdhC (K3557_14215); succinate dehydrogenase membrane anchor subunit: sdhD (K3557_14210).
L-Threonine <=> Glycine. L-Threonine <=> Glycine + Acetaldehyde (R00751, EC 4.1.2.48). Catalysed by threonine aldolase: K3557_04030, K3557_13450, K3557_13455, K3557_13465, ltaE (K3557_15150).
L-Threonine <=> 2-Oxobutanoate. L-Threonine <=> 2-Oxobutanoate + Ammonia (R00996, EC 4.3.1.19). Catalysed by threonine dehydratase: eutB, K3557_15445, K3557_18025, ilvA.
Penicillin <=> 6-Aminopenicillanate. Penicillin + H2O <=> Carboxylate + 6-Aminopenicillanate (R02170, EC 3.5.1.11). Catalysed by penicillin G amidase: K3557_09065.
Penicillin <=> Penicilloic acid. Penicillin + H2O <=> Penicilloic acid (R06363, EC 3.5.2.6). Catalysed by beta-lactamase class A: bla (K3557_00610).
Fe-coproporphyrin III <=> Coproporphyrin III. Fe-coproporphyrin III + 2 H+ <=> Coproporphyrin III + Fe2+ (R11329, EC 4.99.1.9). Catalysed by protoporphyrin/coproporphyrin ferrochelatase: hemH.
Aminofructose 6-phosphate <=> Iminoerythrose 4-phosphate. Aminofructose 6-phosphate + D-Ribose 5-phosphate <=> Iminoerythrose 4-phosphate + Sedoheptulose 7-phosphate (R06590, EC 2.2.1.1). Catalysed by transketolase: tkt.
AMP <=> ADP. ATP + AMP <=> 2 ADP (R00127, EC 2.7.4.3). Catalysed by adenylate kinase: K3557_09495, K3557_16625.
IMP <=> 1-(5'-Phosphoribosyl)-5-formamido-4-imidazolecarboxamide. IMP + H2O <=> 1-(5'-Phosphoribosyl)-5-formamido-4-imidazolecarboxamide (R01127, EC 3.5.4.10). Catalysed by phosphoribosylaminoimidazolecarboxamide formyltransferase / IMP cyclohydrolase: purH (K3557_17845).
IMP <=> Xanthosine 5'-phosphate. IMP + NAD+ + H2O <=> Xanthosine 5'-phosphate + NADH + H+ (R01130, EC 1.1.1.205). Catalysed by IMP dehydrogenase: guaB (K3557_08865).
Xanthosine 5'-phosphate <=> Xanthine. Xanthosine 5'-phosphate + Diphosphate <=> Xanthine + 5-Phospho-alpha-D-ribose 1-diphosphate (R02142, EC 2.4.2.22, 2.4.2.8). Catalysed by hypoxanthine phosphoribosyltransferase: hpt (K3557_09155); xanthine phosphoribosyltransferase: gpt (K3557_08260).
Xanthosine 5'-phosphate <=> Xanthosine. Xanthosine 5'-phosphate + H2O <=> Xanthosine + Orthophosphate (R02719, EC 3.1.3.5). Catalysed by 5'-nucleotidase: K3557_12995; 5'/3'-nucleotidase: surE (K3557_11185); 5'-nucleotidase / UDP-sugar diphosphatase: K3557_09940.
Xanthosine <=> Xanthine. Xanthosine + Orthophosphate <=> Xanthine + alpha-D-Ribose 1-phosphate (R02297, EC 2.4.2.1). Catalysed by purine-nucleoside phosphorylase: deoD (K3557_14165).
Sulfate <=> Adenylyl sulfate. ATP + Sulfate <=> Diphosphate + Adenylyl sulfate (R00529, EC 2.7.7.4). Catalysed by sulfate adenylyltransferase: K3557_04200.
N-Acetylornithine <=> L-Ornithine. N-Acetylornithine + H2O <=> Acetate + L-Ornithine (R00669, EC 3.5.1.16). Catalysed by acetylornithine deacetylase: argE (K3557_11575).
Ethanol <=> Acetaldehyde. Ethanol + NAD+ <=> Acetaldehyde + NADH + H+ (R00754, EC 1.1.1.1). Catalysed by alcohol dehydrogenase: K3557_01850; S-(hydroxymethyl)glutathione dehydrogenase / alcohol dehydrogenase: K3557_02535.
5-Phosphoribosylamine <=> 5-Phospho-alpha-D-ribose 1-diphosphate. 5-Phosphoribosylamine + Diphosphate + L-Glutamate <=> L-Glutamine + 5-Phospho-alpha-D-ribose 1-diphosphate + H2O (R01072, EC 2.4.2.14). Catalysed by amidophosphoribosyltransferase: purF (K3557_11165).
L-Leucine <=> 4-Methyl-2-oxopentanoate. L-Leucine + H2O + NAD+ <=> 4-Methyl-2-oxopentanoate + Ammonia + NADH + H+ (R01088, EC 1.4.1.9). Catalysed by leucine dehydrogenase: K3557_10885.
L-Leucine <=> 4-Methyl-2-oxopentanoate. L-Leucine + 2-Oxoglutarate <=> 4-Methyl-2-oxopentanoate + L-Glutamate (R01090, EC 2.6.1.42). Catalysed by branched-chain amino acid aminotransferase: K3557_14055, K3557_18375, K3557_18860.
Butanoyl-CoA <=> Crotonoyl-CoA. Butanoyl-CoA + FAD <=> FADH2 + Crotonoyl-CoA (R01175, EC 1.3.8.7). Catalysed by acyl-CoA dehydrogenase: K3557_10395, K3557_18440.
Phenyllactate <=> Phenylpyruvate. Phenyllactate + NAD+ <=> Phenylpyruvate + NADH + H+ (R01370, EC 1.1.1.237). Catalysed by hydroxycarboxylate dehydrogenase B: K3557_13845.
Phenyllactate <=> Phenylpyruvate. Phenyllactate + NADP+ <=> Phenylpyruvate + NADPH + H+ (R01371, EC 1.1.1.237). Catalysed by hydroxycarboxylate dehydrogenase B: K3557_13845.
beta-D-Glucose <=> beta-D-Glucose 6-phosphate. ATP + beta-D-Glucose <=> ADP + beta-D-Glucose 6-phosphate (R01600, EC 2.7.1.2). Catalysed by glucokinase: K3557_02945.
Apo-[acyl-carrier protein] <=> Acyl-carrier protein. CoA + Apo-[acyl-carrier protein] <=> Adenosine 3',5'-bisphosphate + Acyl-carrier protein (R01625, EC 2.7.8.7). Catalysed by holo-[acyl-carrier protein] synthase: acpS (K3557_17025).
alpha-D-Glucose <=> alpha-D-Glucose 6-phosphate. ATP + alpha-D-Glucose <=> ADP + alpha-D-Glucose 6-phosphate (R01786, EC 2.7.1.2). Catalysed by glucokinase: K3557_02945.
(S)-3-Hydroxybutanoyl-CoA <=> Acetoacetyl-CoA. (S)-3-Hydroxybutanoyl-CoA + NAD+ <=> Acetoacetyl-CoA + NADH + H+ (R01975, EC 1.1.1.35). Catalysed by 3-hydroxyacyl-CoA dehydrogenase / enoyl-CoA hydratase / 3-hydroxybutyryl-CoA epimerase: K3557_10015.
N-Acetylornithine <=> N-Acetyl-L-glutamate 5-semialdehyde. N-Acetylornithine + 2-Oxoglutarate <=> N-Acetyl-L-glutamate 5-semialdehyde + L-Glutamate (R02283, EC 2.6.1.11). Catalysed by acetylornithine/N-succinyldiaminopimelate aminotransferase: K3557_04500.
(S)-3-Hydroxybutanoyl-CoA <=> Crotonoyl-CoA. (S)-3-Hydroxybutanoyl-CoA <=> Crotonoyl-CoA + H2O (R03026, EC 4.2.1.150, 4.2.1.17). Catalysed by short-chain-enoyl-CoA hydratase: K3557_17895; 3-hydroxyacyl-CoA dehydrogenase / enoyl-CoA hydratase / 3-hydroxybutyryl-CoA epimerase: K3557_10015.
(S)-2-Methylbutanoyl-CoA <=> 2-Methylbut-2-enoyl-CoA. (S)-2-Methylbutanoyl-CoA + Acceptor <=> 2-Methylbut-2-enoyl-CoA + Reduced acceptor (R03172, EC 1.3.8.7). Catalysed by acyl-CoA dehydrogenase: K3557_10395, K3557_18440.
(R)-3-(4-Hydroxyphenyl)lactate <=> 3-(4-Hydroxyphenyl)pyruvate. (R)-3-(4-Hydroxyphenyl)lactate + NAD+ <=> 3-(4-Hydroxyphenyl)pyruvate + NADH + H+ (R03337, EC 1.1.1.237). Catalysed by hydroxycarboxylate dehydrogenase B: K3557_13845.
(R)-3-(4-Hydroxyphenyl)lactate <=> 3-(4-Hydroxyphenyl)pyruvate. (R)-3-(4-Hydroxyphenyl)lactate + NADP+ <=> 3-(4-Hydroxyphenyl)pyruvate + NADPH + H+ (R03339, EC 1.1.1.237). Catalysed by hydroxycarboxylate dehydrogenase B: K3557_13845.
5-Phosphoribosylamine <=> 5'-Phosphoribosylglycinamide. ATP + 5-Phosphoribosylamine + Glycine <=> ADP + Orthophosphate + 5'-Phosphoribosylglycinamide (R04144, EC 6.3.4.13). Catalysed by phosphoribosylamine---glycine ligase: purD (K3557_04855).
5'-Phosphoribosylglycinamide <=> 5'-Phosphoribosyl-N-formylglycinamide. 10-Formyltetrahydrofolate + 5'-Phosphoribosylglycinamide <=> Tetrahydrofolate + 5'-Phosphoribosyl-N-formylglycinamide (R04325, EC 2.1.2.2). Catalysed by phosphoribosylglycinamide formyltransferase 1: purN (K3557_07005).
5'-Phosphoribosyl-N-formylglycinamide <=> 2-(Formamido)-N1-(5'-phosphoribosyl)acetamidine. ATP + 5'-Phosphoribosyl-N-formylglycinamide + L-Glutamine + H2O <=> ADP + Orthophosphate + 2-(Formamido)-N1-(5'-phosphoribosyl)acetamidine + L-Glutamate (R04463, EC 6.3.5.3). Catalysed by phosphoribosylformylglycinamidine synthase subunit PurS: purS (K3557_07065); phosphoribosylformylglycinamidine synthase subunit PurQ / glutaminase: purQ; phosphoribosylformylglycinamidine synthase subunit PurL: purL (K3557_08130).
2-(Formamido)-N1-(5'-phosphoribosyl)acetamidine <=> Aminoimidazole ribotide. ATP + 2-(Formamido)-N1-(5'-phosphoribosyl)acetamidine <=> ADP + Orthophosphate + Aminoimidazole ribotide (R04208, EC 6.3.3.1). Catalysed by phosphoribosylformylglycinamidine cyclo-ligase: purM (K3557_07000).
Aminoimidazole ribotide <=> 5-Carboxyamino-1-(5-phospho-D-ribosyl)imidazole. ATP + Aminoimidazole ribotide + HCO3- <=> ADP + Orthophosphate + 5-Carboxyamino-1-(5-phospho-D-ribosyl)imidazole (R07404, EC 6.3.4.18). Catalysed by 5-(carboxyamino)imidazole ribonucleotide synthase: K3557_04145.
5-Carboxyamino-1-(5-phospho-D-ribosyl)imidazole <=> 1-(5-Phospho-D-ribosyl)-5-amino-4-imidazolecarboxylate (R07405, EC 5.4.99.18). Catalysed by 5-(carboxyamino)imidazole ribonucleotide mutase: purE (K3557_04150).
1-(5-Phospho-D-ribosyl)-5-amino-4-imidazolecarboxylate <=> 1-(5'-Phosphoribosyl)-5-amino-4-(N-succinocarboxamide)-imidazole. ATP + 1-(5-Phospho-D-ribosyl)-5-amino-4-imidazolecarboxylate + L-Aspartate <=> ADP + Orthophosphate + 1-(5'-Phosphoribosyl)-5-amino-4-(N-succinocarboxamide)-imidazole (R04591, EC 6.3.2.6). Catalysed by phosphoribosylaminoimidazole-succinocarboxamide synthase: K3557_07060.
1-(5'-Phosphoribosyl)-5-amino-4-(N-succinocarboxamide)-imidazole <=> 1-(5'-Phosphoribosyl)-5-amino-4-imidazolecarboxamide. 1-(5'-Phosphoribosyl)-5-amino-4-(N-succinocarboxamide)-imidazole <=> Fumarate + 1-(5'-Phosphoribosyl)-5-amino-4-imidazolecarboxamide (R04559, EC 4.3.2.2). Catalysed by adenylosuccinate lyase: purB (K3557_07550).
1-(5'-Phosphoribosyl)-5-amino-4-imidazolecarboxamide <=> 1-(5'-Phosphoribosyl)-5-formamido-4-imidazolecarboxamide. 10-Formyltetrahydrofolate + 1-(5'-Phosphoribosyl)-5-amino-4-imidazolecarboxamide <=> Tetrahydrofolate + 1-(5'-Phosphoribosyl)-5-formamido-4-imidazolecarboxamide (R04560, EC 2.1.2.3). Catalysed by phosphoribosylaminoimidazolecarboxamide formyltransferase / IMP cyclohydrolase: purH.
(2S,3S)-3-Hydroxy-2-methylbutanoyl-CoA <=> 2-Methylacetoacetyl-CoA. (2S,3S)-3-Hydroxy-2-methylbutanoyl-CoA + NAD+ <=> 2-Methylacetoacetyl-CoA + NADH + H+ (R04203, EC 1.1.1.35). Catalysed by 3-hydroxyacyl-CoA dehydrogenase / enoyl-CoA hydratase / 3-hydroxybutyryl-CoA epimerase: K3557_10015.
(2S,3S)-3-Hydroxy-2-methylbutanoyl-CoA <=> 2-Methylbut-2-enoyl-CoA. (2S,3S)-3-Hydroxy-2-methylbutanoyl-CoA <=> 2-Methylbut-2-enoyl-CoA + H2O (R04204, EC 4.2.1.17). Catalysed by 3-hydroxyacyl-CoA dehydrogenase / enoyl-CoA hydratase / 3-hydroxybutyryl-CoA epimerase: K3557_10015.
2-Octaprenyl-6-methoxy-1,4-benzoquinone <=> 2-Octaprenyl-3-methyl-6-methoxy-1,4-benzoquinone. 2-Octaprenyl-6-methoxy-1,4-benzoquinone + S-Adenosyl-L-methionine <=> 2-Octaprenyl-3-methyl-6-methoxy-1,4-benzoquinone + S-Adenosyl-L-homocysteine (R04990). Catalysed by demethylmenaquinone methyltransferase / 2-methoxy-6-polyprenyl-1,4-benzoquinol methylase: ubiE.
2-Octaprenyl-3-methyl-5-hydroxy-6-methoxy-1,4-benzoquinone <=> Ubiquinone-8. 2-Octaprenyl-3-methyl-5-hydroxy-6-methoxy-1,4-benzoquinone + S-Adenosyl-L-methionine <=> Ubiquinone-8 + S-Adenosyl-L-homocysteine (R05614, EC 2.1.1.64). Catalysed by 2-polyprenyl-6-hydroxyphenyl methylase / 3-demethylubiquinone-9 3-methyltransferase: ubiG.
Lathosterol <=> 7-Dehydrocholesterol. Lathosterol + 2 Ferrocytochrome b5 + Oxygen + 2 H+ <=> 7-Dehydrocholesterol + 2 Ferricytochrome b5 + 2 H2O (R07215, EC 1.14.19.20). Catalysed by Delta7-sterol 5-desaturase: K3557_05980.
UDP-glucose <=> D-Glucose 1-phosphate. UTP + D-Glucose 1-phosphate <=> Diphosphate + UDP-glucose (R00289, EC 2.7.7.9). Catalysed by UTP--glucose-1-phosphate uridylyltransferase: galU (K3557_19115).
(S)-3-Methyl-2-oxopentanoic acid + Enzyme N6-(lipoyl)lysine <=> [Dihydrolipoyllysine-residue (2-methylpropanoyl)transferase] S-(2-methylbutanoyl)dihydrolipoyllysine + CO2 (R04225, EC 1.2.4.4). Catalysed by 2-oxoisovalerate dehydrogenase E1 component: K3557_19385.
Prephytoene diphosphate <=> all-trans-Phytoene + Diphosphate (R07270, EC 2.5.1.32). Catalysed by 15-cis-phytoene synthase: K3557_08550.
Episterol + 2 Ferrocytochrome b5 + Oxygen + 2 H+ <=> 5,7,24(28)-Ergostatrienol + 2 Ferricytochrome b5 + 2 H2O (R07505). Catalysed by Delta7-sterol 5-desaturase: K3557_05980.
Enzyme N6-(dihydrolipoyl)lysine + NAD+ <=> Enzyme N6-(lipoyl)lysine + NADH + H+ (R07618, EC 1.8.1.4). Catalysed by dihydrolipoyl dehydrogenase: lpdA.

## Other genes on the map
K3557_03490: pyruvate, phosphate dikinase [K01006; EC 2.7.9.1]
plsX (K3557_06265): (GenBank) phosphate acyltransferase PlsX [K03621; EC 2.3.1.274]
K3557_13315: lysine N(6)-hydroxylase/L-ornithine N(5)-oxygenase family protein [K10531; EC 1.14.13.195, 1.14.13.196]
aguB (K3557_13175): (GenBank) N-carbamoylputrescine amidase [K12251; EC 3.5.1.53]

## Modules complete in this genome
Valine/isoleucine biosynthesis, pyruvate => valine / 2-oxobutanoate => isoleucine (M00019)
Cysteine biosynthesis, serine => cysteine (M00021)
Shikimate pathway, phosphoenolpyruvate + erythrose-4P => chorismate (M00022)
Tryptophan biosynthesis, chorismate => tryptophan (M00023)
C10-C20 isoprenoid biosynthesis, bacteria (M00364)
C5 isoprenoid biosynthesis, non-mevalonate pathway (M00096)
Leucine biosynthesis, 2-oxoisovalerate => 2-oxoisocaproate (M00432)
